1432052.3 (emmamglass/ProbioticsAndWomensHealth): Tryptophan metabolism
Organism: Eisenbergiella tayi
10 reactions and 12 genes.
The model file names no subsystems; reactions are grouped by the subsystem or pathway that their identifiers have in BiGG, VMH, KEGG or MetaCyc, so a group may be only a fragment of its pathway.
Gene identifiers with a prefix, such as vei:Veis_0353, appear to be sequence matches in KEGG and can belong to other species.

reaction | equation | compartment | EC | gene rule | PMID
Indole Acetamide Hydrolase | Indole-3-acetamide + H2O → Indoleacetate + NH3 | cytosol | 3.5.1.4 | vei:Veis_0353 or ful:C4N20_07140 or lagg:B0E33_10030 | -
Indole-3-acetaldehyde:NAD+ oxidoreductase | Indoleacetaldehyde + H2O + NAD ⇌ NADH + 2 H+ + Indoleacetate | cytosol | 1.2.1.3 | blau:DQQ01_10875 | -
3-Indoleacetonitrile aminohydrolase | 3-Indoleacetonitrile + 2 H2O ⇌ NH3 + Indoleacetate | cytosol | 3.5.5.1 | ges:VT84_22790 | -
Acetyl-CoA:aralkylamine N-acetyltransferase | Serotonin + Acetyl-CoA → N-Acetylserotonin + CoA + H+ | cytosol | 2.3.1.87 | mcj:MCON_0828 | -
5-Hydroxyindoleacetaldehyde:NAD+ oxidoreductase | 5-Hydroxyindoleacetaldehyde + H2O + NAD ⇌ 5-Hydroxyindoleacetate + NADH + 2 H+ | cytosol | 1.2.1.3 | blau:DQQ01_10875 | -
2-Aminomuconate Aminohydrolase | o-Aminomuconate + H2O → 4-Oxalocrotonate + NH3 | cytosol | 3.5.99.5 | sufl:FIL70_14010 or cox:E0W60_03795 or woc:BA177_12680 | -
Hydorogen-peroxide:hydrogen-peroxide oxidoreductase | 2 3-Hydroxyanthranilate + 4 O2 → 2 O2- + Cinnavalininate + 2 H2O2 + 2 H+ | cytosol | 1.11.1.21, 1.11.1.6 | bpro:PMF13cell1_04849 or rsa:RSal33209_0845 | -
Arylformamidase | N-Formylkynurenine + H2O ⇌ L-Kynurenine + Formate + H+ | cytosol | 3.5.1.9 | noa:BKM31_35305 | -
Aryl-formylamine amidohydrolase | 5-Hydroxy-N-formylkynurenine + H2O ⇌ 5-Hydroxykynurenine + Formate + H+ | cytosol | 3.5.1.9 | noa:BKM31_35305 | -
N-Formylanthranilate amidohydrolase | Formylanthranilate + H2O ⇌ Formate + H+ + Anthranilate | cytosol | 3.5.1.9 | noa:BKM31_35305 | -